Linoleic acid metabolism in Corynebacterium pseudotuberculosis 267
Subsystem of Path2Models BMID000000142514, a genome-scale metabolic model of Corynebacterium pseudotuberculosis 267. It holds 1 reaction and 1 gene.
The model assigns no subsystems; reactions are grouped by the KEGG pathway of their KEGG reaction, so a group may be only a fragment of its pathway. Arrows are two-way because the pipeline did not curate directions.

- 2 H2O + gamma-linolenate + an oxidized electron acceptor <-> AH2 + linoleate + dioxygen in the intracellular. Linoleoyl-CoA,hydrogen-donor:oxygen oxidoreductase (EC 1.14.19.-, 1.14.19.3), encoded by Cp267_0548.